One subsystem of 1261062.4 (emmamglass/bacterialvaginosis_interactions), a genome-scale metabolic model of Gardnerella pickettii JCP8017A: 3 reactions and 5 genes.
The model file names no subsystems; reactions are grouped by the subsystem or pathway that their identifiers have in BiGG, VMH, KEGG or MetaCyc, so a group may be only a fragment of its pathway.
Gene identifiers with a prefix, such as ndk:I601_2734, appear to be sequence matches in KEGG and can belong to other species.

- UDP-MurNAc + ATP + L-Alanine → ADP + Phosphate + H+ + UDP-N-acetylmuramoyl-L-alanine in the cytosol. UDP-N-acetylmuramate:L-alanine ligase (ADP-forming) (EC 6.3.2.8), encoded by ndk:I601_2734 or gvg:HMPREF0421_20475.
- UDP-N-acetylmuramoyl-L-alanine + D-Glutamate + ATP → UDP-N-acetylmuramoyl-L-alanyl-D-glutamate + ADP + Phosphate + H+ in the cytosol. UDP-N-acetylmuramoyl-L-alanine:D-glutamate ligase(ADP-forming) (EC 6.3.2.9), encoded by gvg:HMPREF0421_20472 or jli:EXU32_08840.
- L-Glutamate ⇌ D-Glutamate in the cytosol. Glutamate Racemase (EC 5.1.1.3), encoded by gvg:HMPREF0421_20490.

Genes: gvg:HMPREF0421_20472, jli:EXU32_08840, ndk:I601_2734, gvg:HMPREF0421_20475, gvg:HMPREF0421_20490

Subsystem: D-Glutamine and D-glutamate metabolism